Pantothenate and CoA biosynthesis in Homo sapiens
Subsystem of blankName (saracardoso/Metabolic_Models), a genome-scale metabolic model of Homo sapiens. It holds 19 reactions and 15 genes.

1. MAR04715, EC 2.7.1.33, 2.7.1.34
   ATP + pantetheine -> ADP + H+ + phosphopantetheine  (mitochondria)
   Genes: PANK3 or PANK2 or PANK1 or PANK4
   Evidence: PMID 13163064, 15105273, 15659606

2. MAR04734, EC 2.7.7.3
   ATP + H+ + phosphopantetheine -> dephospho-CoA + PPi  (mitochondria)
   Genes: COASY
   Evidence: PMID 11923312, 11994049, 13163064, 15893380

3. MAR04058, EC 2.7.1.24
   ATP + dephospho-CoA -> ADP + CoA + H+  (mitochondria)
   Genes: COASY
   Evidence: PMID 11923312, 11994049, 13163064, 15893380

4. MAR04731, EC 2.7.1.33
   (R)-4-phosphopantothenoyl-cysteine + ADP + H+ -> ATP + N-pantothenoylcysteine  (mitochondria)
   Genes: PANK3 or PANK2 or PANK1 or PANK4
   Evidence: PMID 10625688, 13630913, 15105273, 15659606, 16040613 Closed in the default model.

5. MAR04733, EC 4.1.1.36
   (R)-4-phosphopantothenoyl-cysteine + H+ -> CO2 + phosphopantetheine  (mitochondria)
   Genes: PPCDC
   Evidence: PMID 11923312, 13630913, 15893380, 4459135, 6061681 Closed in the default model.

6. MAR07731, EC 3.1.3.2
   CoA + H2O -> dephospho-CoA + Pi  (lysosome)
   Genes: ACP2 Closed in the default model.

7. MAR03871, EC 2.7.1.24
   ATP + dephospho-CoA -> ADP + CoA + H+  (cytosol)
   Genes: COASY
   Evidence: PMID 11923312, 11994049, 13163064, 15893380

8. MAR04498, EC 3.1.4.14
   [ACP] + H2O -> apo-[ACP] + H+ + phosphopantetheine  (cytosol)
   Evidence: PMID 220505, 5671058

9. MAR04500, EC 2.7.8.-
   apo-[ACP] + CoA -> [ACP] + H+ + PAP  (cytosol)
   Genes: AASDHPPT
   Evidence: PMID 12815048, 4561013

10. MAR04727, EC 2.7.7.3
   ATP + H+ + phosphopantetheine <-> dephospho-CoA + PPi  (cytosol)
   Genes: COASY
   Evidence: PMID 11923312, 11994049, 13163064, 15893380

11. MAR04732, EC 3.6.1.9
   dephospho-CoA + H2O -> AMP + 2 H+ + phosphopantetheine  (cytosol)
   Genes: ENPP3 or ENPP1
   Evidence: PMID 11579996, 11946484 Closed in the default model.

12. MAR08792
   H2O + phosphopantetheine -> pantetheine + Pi  (cytosol) Closed in the default model.

13. MAR04714, EC 2.7.1.33, 2.7.1.34
   ATP + pantetheine -> ADP + H+ + phosphopantetheine  (cytosol)
   Genes: PANK3 or PANK2 or PANK1 or PANK4
   Evidence: PMID 13163064, 15105273, 15659606 Closed in the default model.

14. MAR04717, EC 3.5.1.92
   H2O + pantetheine <-> cysteamine + pantothenate  (cytosol)
   Genes: VNN1 or VNN2
   Evidence: PMID 13163064

15. MAR04718, EC 2.7.1.33
   ATP + pantothenate -> ADP + D-4-phosphopantothenate + H+  (cytosol)
   Genes: PANK3 or PANK2 or PANK1 or PANK4
   Evidence: PMID 10625688, 11923312, 13630913, 15105273, 15659606, 15893380, 16040613, 17242360, 2995137, 2999132, 4337331, 7084227

16. MAR04723, EC 6.3.2.5
   CTP + cysteine + D-4-phosphopantothenate -> (R)-4-phosphopantothenoyl-cysteine + CMP + H+ + PPi  (cytosol)
   Genes: PPCS
   Evidence: PMID 11923312, 12906824, 15893380

17. MAR04725, EC 4.1.1.36
   (R)-4-phosphopantothenoyl-cysteine + H+ -> CO2 + phosphopantetheine  (cytosol)
   Genes: PPCDC
   Evidence: PMID 11923312, 13630913, 15893380, 4459135, 6061681 Closed in the default model.

18. MAR04730, EC 2.7.1.33
   (R)-4-phosphopantothenoyl-cysteine + ADP + H+ <-> ATP + N-pantothenoylcysteine  (cytosol)
   Genes: PANK3 or PANK2 or PANK1 or PANK4
   Evidence: PMID 10625688, 13630913, 15105273, 15659606, 16040613

19. MAR04716, EC 4.1.1.30
   H+ + N-pantothenoylcysteine -> CO2 + pantetheine  (cytosol)
   Genes: GCDH or SYCE2
   Evidence: PMID 13163064

Genes: COASY, AASDHPPT, PANK3, PANK2, PANK1, PANK4, GCDH, SYCE2, VNN1, VNN2, PPCS, PPCDC, ENPP3, ENPP1, ACP2